One subsystem of ecoli_k12_genome (kshitijtandon/fisabio-gapseq-workshop), a genome-scale metabolic model of an organism or community that the file does not name: 4 reactions and 5 genes.

reaction | equation | compartment | EC | gene rule | PMID
Carbon-dioxide:ammonia ligase (ADP-forming,carbamate-phosphorylating) | H2O + CO2 + NH3 + 2 ATP => Phosphate + 3 H+ + 2 ADP + Carbamoylphosphate | cytosol | 6.3.4.16, 2.7.2.5 | NP_414574.1 | -
Carbamoyl-phosphate:L-ornithine carbamoyltransferase | Carbamoylphosphate + Ornithine => Phosphate + H+ + Citrulline | cytosol | 2.1.3.3 | NP_414807.1 or NP_418675.1 | -
L-Citrulline:L-aspartate ligase (AMP-forming) | ATP + L-Aspartate + Citrulline => PPi + 2 H+ + AMP + L-Argininosuccinate | cytosol | 6.3.4.5 | NP_417640.1 | -
2-(Nomega-L-arginino)succinate arginine-lyase (fumarate-forming) | L-Argininosuccinate <=> Fumarate + L-Arginine | cytosol | 4.3.2.1 | NP_418395.1 | -

Subsystem: urea cycle